# Biosynthesis of secondary metabolites - Alistipes communis (part 1 of 2)
KEGG pathway acou01110
Organism: Alistipes communis (Prokaryotes > Bacteria > Bacteroidota > Alistipes)
Projected from a reference pathway through KEGG orthologs, so not all of it need apply to this organism.
Class: Pathway map

## Valine/isoleucine biosynthesis, pyruvate => valine / 2-oxobutanoate => isoleucine (module M00019, complete in this genome)
1. Pyruvate <=> (S)-2-Acetolactate. (S)-2-Acetolactate + CO2 <=> 2 Pyruvate (R00226, EC 2.2.1.6). Catalysed by acetolactate synthase I/II/III large subunit: ilvB (A5CBH24_18160); acetolactate synthase I/III small subunit: ilvH (A5CBH24_18150).
2. (S)-2-Acetolactate <=> 3-Hydroxy-3-methyl-2-oxobutanoic acid (R05071, EC 1.1.1.86). Catalysed by ketol-acid reductoisomerase: A5CBH24_18140.
3. 3-Hydroxy-3-methyl-2-oxobutanoic acid <=> (R)-2,3-Dihydroxy-3-methylbutanoate. (R)-2,3-Dihydroxy-3-methylbutanoate + NADP+ <=> 3-Hydroxy-3-methyl-2-oxobutanoic acid + NADPH + H+ (R04440, EC 1.1.1.86). Catalysed by ketol-acid reductoisomerase: A5CBH24_18140.
  Alternative to steps 2-3: (S)-2-Acetolactate => (R)-2,3-Dihydroxy-3-methylbutanoate. (R)-2,3-Dihydroxy-3-methylbutanoate + NADP+ <=> (S)-2-Acetolactate + NADPH + H+ (R04439, EC 1.1.1.86). Catalysed by ketol-acid reductoisomerase: A5CBH24_18140.
4. (R)-2,3-Dihydroxy-3-methylbutanoate <=> 3-Methyl-2-oxobutanoic acid. (R)-2,3-Dihydroxy-3-methylbutanoate <=> 3-Methyl-2-oxobutanoic acid + H2O (R04441, EC 4.2.1.9). Catalysed by dihydroxy-acid dehydratase: ilvD (A5CBH24_18170).
5. 3-Methyl-2-oxobutanoic acid <=> L-Valine. L-Valine + 2-Oxoglutarate <=> 3-Methyl-2-oxobutanoic acid + L-Glutamate (R01214, EC 2.6.1.42). Catalysed by branched-chain amino acid aminotransferase: A5CBH24_11140.
6. New starting compound: 2-Oxobutanoate <=> (S)-2-Aceto-2-hydroxybutanoate. Pyruvate + 2-Oxobutanoate <=> (S)-2-Aceto-2-hydroxybutanoate + CO2 (R08648, EC 2.2.1.6). Catalysed by acetolactate synthase I/II/III large subunit: ilvB; acetolactate synthase I/III small subunit: ilvH.
7. (S)-2-Aceto-2-hydroxybutanoate <=> (R)-3-Hydroxy-3-methyl-2-oxopentanoate (R05069, EC 1.1.1.86). Catalysed by ketol-acid reductoisomerase: A5CBH24_18140.
8. (R)-3-Hydroxy-3-methyl-2-oxopentanoate <=> (R)-2,3-Dihydroxy-3-methylpentanoate. (R)-2,3-Dihydroxy-3-methylpentanoate + NADP+ <=> (R)-3-Hydroxy-3-methyl-2-oxopentanoate + NADPH + H+ (R05068, EC 1.1.1.86). Catalysed by ketol-acid reductoisomerase: A5CBH24_18140.
9. (R)-2,3-Dihydroxy-3-methylpentanoate <=> (S)-3-Methyl-2-oxopentanoic acid. (R)-2,3-Dihydroxy-3-methylpentanoate <=> (S)-3-Methyl-2-oxopentanoic acid + H2O (R05070, EC 4.2.1.9). Catalysed by dihydroxy-acid dehydratase: ilvD.
10. (S)-3-Methyl-2-oxopentanoic acid <=> L-Isoleucine. L-Isoleucine + 2-Oxoglutarate <=> (S)-3-Methyl-2-oxopentanoic acid + L-Glutamate (R02199, EC 2.6.1.42). Catalysed by branched-chain amino acid aminotransferase: A5CBH24_11140.

## Histidine biosynthesis, PRPP => histidine (module M00026, complete in this genome)
1. 5-Phospho-alpha-D-ribose 1-diphosphate <=> 1-(5-Phospho-D-ribosyl)-ATP. 1-(5-Phospho-D-ribosyl)-ATP + Diphosphate <=> ATP + 5-Phospho-alpha-D-ribose 1-diphosphate (R01071, EC 2.4.2.17). Catalysed by ATP phosphoribosyltransferase: hisG (A5CBH24_18070).
2. 1-(5-Phospho-D-ribosyl)-ATP <=> Phosphoribosyl-AMP. 1-(5-Phospho-D-ribosyl)-ATP + H2O <=> Phosphoribosyl-AMP + Diphosphate (R04035, EC 3.6.1.31). Catalysed by phosphoribosyl-AMP cyclohydrolase / phosphoribosyl-ATP pyrophosphohydrolase: hisI (A5CBH24_18000).
3. Phosphoribosyl-AMP <=> 5-(5-Phospho-D-ribosylaminoformimino)-1-(5-phosphoribosyl)-imidazole-4-carboxamide. Phosphoribosyl-AMP + H2O <=> 5-(5-Phospho-D-ribosylaminoformimino)-1-(5-phosphoribosyl)-imidazole-4-carboxamide (R04037, EC 3.5.4.19). Catalysed by phosphoribosyl-AMP cyclohydrolase / phosphoribosyl-ATP pyrophosphohydrolase: hisI.
4. 5-(5-Phospho-D-ribosylaminoformimino)-1-(5-phosphoribosyl)-imidazole-4-carboxamide <=> N-(5'-Phospho-D-1'-ribulosylformimino)-5-amino-1-(5''-phospho-D-ribosyl)-4-imidazolecarboxamide (R04640, EC 5.3.1.16). Catalysed by phosphoribosylformimino-5-aminoimidazole carboxamide ribotide isomerase: hisA (A5CBH24_18020).
5. N-(5'-Phospho-D-1'-ribulosylformimino)-5-amino-1-(5''-phospho-D-ribosyl)-4-imidazolecarboxamide <=> D-erythro-1-(Imidazol-4-yl)glycerol 3-phosphate. N-(5'-Phospho-D-1'-ribulosylformimino)-5-amino-1-(5''-phospho-D-ribosyl)-4-imidazolecarboxamide + L-Glutamine <=> D-erythro-1-(Imidazol-4-yl)glycerol 3-phosphate + 1-(5'-Phosphoribosyl)-5-amino-4-imidazolecarboxamide + L-Glutamate (R04558, EC 4.3.2.10). Catalysed by imidazole glycerol-phosphate synthase subunit HisF: hisF (A5CBH24_18010); imidazole glycerol-phosphate synthase subunit HisH: hisH (A5CBH24_18030).
6. D-erythro-1-(Imidazol-4-yl)glycerol 3-phosphate <=> 3-(Imidazol-4-yl)-2-oxopropyl phosphate. D-erythro-1-(Imidazol-4-yl)glycerol 3-phosphate <=> 3-(Imidazol-4-yl)-2-oxopropyl phosphate + H2O (R03457, EC 4.2.1.19). Catalysed by imidazoleglycerol-phosphate dehydratase / histidinol-phosphatase: hisB (A5CBH24_18040).
7. 3-(Imidazol-4-yl)-2-oxopropyl phosphate <=> L-Histidinol phosphate. L-Histidinol phosphate + 2-Oxoglutarate <=> 3-(Imidazol-4-yl)-2-oxopropyl phosphate + L-Glutamate (R03243, EC 2.6.1.9). Catalysed by histidinol-phosphate aminotransferase: hisC (A5CBH24_18050).
8. L-Histidinol phosphate <=> L-Histidinol. L-Histidinol phosphate + H2O <=> L-Histidinol + Orthophosphate (R03013, EC 3.1.3.15). Catalysed by imidazoleglycerol-phosphate dehydratase / histidinol-phosphatase: hisB.
9. L-Histidinol <=> L-Histidinal. L-Histidinol + NAD+ <=> L-Histidinal + NADH + H+ (R03012, EC 1.1.1.23). Catalysed by histidinol dehydrogenase: hisD (A5CBH24_18060).
10. L-Histidinal <=> L-Histidine. L-Histidinal + H2O + NAD+ <=> L-Histidine + NADH + H+ (R01163, EC 1.1.1.23). Catalysed by histidinol dehydrogenase: hisD.

## Lysine biosynthesis, DAP aminotransferase pathway, aspartate => lysine (module M00527, complete in this genome)
1. L-Aspartate <=> 4-Phospho-L-aspartate. ATP + L-Aspartate <=> ADP + 4-Phospho-L-aspartate (R00480, EC 2.7.2.4). Catalysed by aspartate kinase: lysC (A5CBH24_16320); bifunctional aspartokinase / homoserine dehydrogenase 1: thrA (A5CBH24_18120).
2. 4-Phospho-L-aspartate <=> L-Aspartate 4-semialdehyde. L-Aspartate 4-semialdehyde + Orthophosphate + NADP+ <=> 4-Phospho-L-aspartate + NADPH + H+ (R02291, EC 1.2.1.11). Catalysed by aspartate-semialdehyde dehydrogenase: asd (A5CBH24_16440).
3. L-Aspartate 4-semialdehyde <=> (2S,4S)-4-Hydroxy-2,3,4,5-tetrahydrodipicolinate. L-Aspartate 4-semialdehyde + Pyruvate <=> (2S,4S)-4-Hydroxy-2,3,4,5-tetrahydrodipicolinate + H2O (R10147, EC 4.3.3.7). Catalysed by 4-hydroxy-tetrahydrodipicolinate synthase: dapA (A5CBH24_26020).
4. (2S,4S)-4-Hydroxy-2,3,4,5-tetrahydrodipicolinate <=> 2,3,4,5-Tetrahydrodipicolinate. 2,3,4,5-Tetrahydrodipicolinate + NAD+ + H2O <=> (2S,4S)-4-Hydroxy-2,3,4,5-tetrahydrodipicolinate + NADH + H+ (R04198, EC 1.17.1.8). Catalysed by 4-hydroxy-tetrahydrodipicolinate reductase: A5CBH24_24690. Alternatively: 2,3,4,5-Tetrahydrodipicolinate + NADP+ + H2O <=> (2S,4S)-4-Hydroxy-2,3,4,5-tetrahydrodipicolinate + NADPH + H+ (R04199, EC 1.17.1.8). Catalysed by 4-hydroxy-tetrahydrodipicolinate reductase: A5CBH24_24690.
5. 2,3,4,5-Tetrahydrodipicolinate <=> LL-2,6-Diaminoheptanedioate. LL-2,6-Diaminoheptanedioate + 2-Oxoglutarate <=> 2,3,4,5-Tetrahydrodipicolinate + L-Glutamate + H2O (R07613, EC 2.6.1.83). Catalysed by LL-diaminopimelate aminotransferase: A5CBH24_23300.
6. LL-2,6-Diaminoheptanedioate <=> meso-2,6-Diaminoheptanedioate (R02735, EC 5.1.1.7). Catalysed by diaminopimelate epimerase: dapF (A5CBH24_08560).
7. meso-2,6-Diaminoheptanedioate <=> L-Lysine. meso-2,6-Diaminoheptanedioate <=> L-Lysine + CO2 (R00451, EC 4.1.1.20). Catalysed by diaminopimelate decarboxylase: lysA (A5CBH24_24050).

## Leucine biosynthesis, 2-oxoisovalerate => 2-oxoisocaproate (module M00432, complete in this genome)
1. 3-Methyl-2-oxobutanoic acid + Acetyl-CoA <=> alpha-Isopropylmalate. alpha-Isopropylmalate + CoA <=> Acetyl-CoA + 3-Methyl-2-oxobutanoic acid + H2O (R01213, EC 2.3.3.13). Catalysed by 2-isopropylmalate synthase: leuA (A5CBH24_18210).
2. alpha-Isopropylmalate <=> (2R,3S)-3-Isopropylmalate. alpha-Isopropylmalate <=> 2-Isopropylmaleate + H2O (R03968, EC 4.2.1.33). Catalysed by 3-isopropylmalate/(R)-2-methylmalate dehydratase large subunit: leuC (A5CBH24_18200); 3-isopropylmalate/(R)-2-methylmalate dehydratase small subunit: A5CBH24_18190. Then: (2R,3S)-3-Isopropylmalate <=> 2-Isopropylmaleate + H2O (R04001, EC 4.2.1.33). Catalysed by 3-isopropylmalate/(R)-2-methylmalate dehydratase large subunit: leuC; 3-isopropylmalate/(R)-2-methylmalate dehydratase small subunit: A5CBH24_18190.
3. (2R,3S)-3-Isopropylmalate => 4-Methyl-2-oxopentanoate. (2R,3S)-3-Isopropylmalate + NAD+ <=> (2S)-2-Isopropyl-3-oxosuccinate + NADH + H+ (R04426, EC 1.1.1.85). Catalysed by 3-isopropylmalate dehydrogenase: leuB (A5CBH24_18180). Then: 4-Methyl-2-oxopentanoate + CO2 <=> (2S)-2-Isopropyl-3-oxosuccinate (R01652). Non-enzymatic.

## dTDP-L-Rha biosynthesis, Glc-1P => dTDP-L-Rha (module M00793, complete in this genome)
1. D-Glucose 1-phosphate <=> dTDP-glucose. dTTP + D-Glucose 1-phosphate <=> Diphosphate + dTDP-glucose (R02328, EC 2.7.7.24). Catalysed by glucose-1-phosphate thymidylyltransferase: A5CBH24_23220.
2. dTDP-glucose <=> dTDP-4-oxo-6-deoxy-D-glucose. dTDP-glucose <=> dTDP-4-oxo-6-deoxy-D-glucose + H2O (R06513, EC 4.2.1.46). Catalysed by dTDP-glucose 4,6-dehydratase: A5CBH24_23180.
3. dTDP-4-oxo-6-deoxy-D-glucose <=> dTDP-4-dehydro-beta-L-rhamnose (R06514, EC 5.1.3.13). Catalysed by dTDP-4-dehydrorhamnose 3,5-epimerase: A5CBH24_23210.
4. dTDP-4-dehydro-beta-L-rhamnose <=> dTDP-L-rhamnose. dTDP-L-rhamnose + NADP+ <=> dTDP-4-dehydro-beta-L-rhamnose + NADPH + H+ (R02777, EC 1.1.1.133). Catalysed by dTDP-4-dehydrorhamnose reductase: A5CBH24_23200.

## C5 isoprenoid biosynthesis, non-mevalonate pathway (module M00096, partly present)
1. D-Glyceraldehyde 3-phosphate + Pyruvate <=> 1-Deoxy-D-xylulose 5-phosphate. Pyruvate + D-Glyceraldehyde 3-phosphate <=> 1-Deoxy-D-xylulose 5-phosphate + CO2 (R05636, EC 2.2.1.7). Catalysed by 1-deoxy-D-xylulose-5-phosphate synthase: dxs (A5CBH24_09880).
2. 1-Deoxy-D-xylulose 5-phosphate <=> 2-C-Methyl-D-erythritol 4-phosphate. 2-C-Methyl-D-erythritol 4-phosphate + NADP+ <=> 1-Deoxy-D-xylulose 5-phosphate + NADPH + H+ (R05688, EC 1.1.1.267). Catalysed by 1-deoxy-D-xylulose-5-phosphate reductoisomerase: dxr (A5CBH24_19270).
3. 2-C-Methyl-D-erythritol 4-phosphate <=> 4-(Cytidine 5'-diphospho)-2-C-methyl-D-erythritol. 2-C-Methyl-D-erythritol 4-phosphate + CTP <=> 4-(Cytidine 5'-diphospho)-2-C-methyl-D-erythritol + Diphosphate (R05633, EC 2.7.7.60). Catalysed by 2-C-methyl-D-erythritol 4-phosphate cytidylyltransferase: A5CBH24_26470.
4. 4-(Cytidine 5'-diphospho)-2-C-methyl-D-erythritol <=> 2-Phospho-4-(cytidine 5'-diphospho)-2-C-methyl-D-erythritol. 4-(Cytidine 5'-diphospho)-2-C-methyl-D-erythritol + ATP <=> 2-Phospho-4-(cytidine 5'-diphospho)-2-C-methyl-D-erythritol + ADP (R05634, EC 2.7.1.148). Catalysed by 4-diphosphocytidyl-2-C-methyl-D-erythritol kinase: ispE (A5CBH24_26310).
5. 2-Phospho-4-(cytidine 5'-diphospho)-2-C-methyl-D-erythritol <=> 2-C-Methyl-D-erythritol 2,4-cyclodiphosphate. 2-Phospho-4-(cytidine 5'-diphospho)-2-C-methyl-D-erythritol <=> 2-C-Methyl-D-erythritol 2,4-cyclodiphosphate + CMP (R05637, EC 4.6.1.12). Catalysed by 2-C-methyl-D-erythritol 2,4-cyclodiphosphate synthase: ispF (A5CBH24_25180).
6. 2-C-Methyl-D-erythritol 2,4-cyclodiphosphate <=> 1-Hydroxy-2-methyl-2-butenyl 4-diphosphate. 2-C-Methyl-D-erythritol 2,4-cyclodiphosphate + 2 Reduced ferredoxin <=> 1-Hydroxy-2-methyl-2-butenyl 4-diphosphate + H2O + 2 Oxidized ferredoxin (R08689, EC 1.17.7.1). Catalysed by (E)-4-hydroxy-3-methylbut-2-enyl-diphosphate synthase: A5CBH24_13750. Alternatively: 1-Hydroxy-2-methyl-2-butenyl 4-diphosphate + H2O + Oxidized flavodoxin <=> 2-C-Methyl-D-erythritol 2,4-cyclodiphosphate + Reduced flavodoxin (R10859, EC 1.17.7.3). Catalysed by (E)-4-hydroxy-3-methylbut-2-enyl-diphosphate synthase: A5CBH24_13750.
7. 1-Hydroxy-2-methyl-2-butenyl 4-diphosphate <=> Isopentenyl diphosphate. 1-Hydroxy-2-methyl-2-butenyl 4-diphosphate + 2 Reduced ferredoxin + 2 H+ <=> Isopentenyl diphosphate + 2 Oxidized ferredoxin + H2O (R05884, EC 1.17.7.4). Catalysed by 4-hydroxy-3-methylbut-2-en-1-yl diphosphate reductase: ispH (A5CBH24_11940).
8. Isopentenyl diphosphate <=> Dimethylallyl diphosphate. Reaction R01123. No gene is listed for this step.

## Riboflavin biosynthesis, plants and bacteria, GTP => riboflavin/FMN/FAD (module M00125, partly present)
1. GTP <=> 2,5-Diamino-6-(5-phospho-D-ribosylamino)pyrimidin-4(3H)-one. GTP + 4 H2O <=> Formate + 2,5-Diamino-6-(5-phospho-D-ribosylamino)pyrimidin-4(3H)-one + 2 Orthophosphate (R00425, EC 3.5.4.25). Catalysed by 3,4-dihydroxy 2-butanone 4-phosphate synthase / GTP cyclohydrolase II: ribBA (A5CBH24_24330).
2. 2,5-Diamino-6-(5-phospho-D-ribosylamino)pyrimidin-4(3H)-one <=> 5-Amino-6-(5'-phosphoribosylamino)uracil. Reaction R03459. No gene is listed for this step.
3. 5-Amino-6-(5'-phosphoribosylamino)uracil <=> 5-Amino-6-(5'-phospho-D-ribitylamino)uracil. Reaction R03458. No gene is listed for this step.
4. 5-Amino-6-(5'-phospho-D-ribitylamino)uracil <=> 5-Amino-6-(1-D-ribitylamino)uracil. 5-Amino-6-(5'-phospho-D-ribitylamino)uracil + H2O <=> 5-Amino-6-(1-D-ribitylamino)uracil + Orthophosphate (R07280, EC 3.1.3.104). Catalysed by 5-amino-6-(5-phospho-D-ribitylamino)uracil phosphatase: A5CBH24_25120.
5. New starting compound: D-Ribulose 5-phosphate <=> L-3,4-Dihydroxybutan-2-one 4-phosphate. D-Ribulose 5-phosphate <=> L-3,4-Dihydroxybutan-2-one 4-phosphate + Formate (R07281, EC 4.1.99.12). Catalysed by 3,4-dihydroxy 2-butanone 4-phosphate synthase / GTP cyclohydrolase II: ribBA.
6. 5-Amino-6-(1-D-ribitylamino)uracil + L-3,4-Dihydroxybutan-2-one 4-phosphate <=> 6,7-Dimethyl-8-(D-ribityl)lumazine. 5-Amino-6-(1-D-ribitylamino)uracil + L-3,4-Dihydroxybutan-2-one 4-phosphate <=> 6,7-Dimethyl-8-(D-ribityl)lumazine + 2 H2O + Orthophosphate (R04457, EC 2.5.1.78). Catalysed by 6,7-dimethyl-8-ribityllumazine synthase: ribH (A5CBH24_14240).
7. 6,7-Dimethyl-8-(D-ribityl)lumazine <=> Riboflavin. 2 6,7-Dimethyl-8-(D-ribityl)lumazine <=> Riboflavin + 5-Amino-6-(1-D-ribitylamino)uracil (R00066, EC 2.5.1.9). Catalysed by riboflavin synthase: A5CBH24_26160.
8. Riboflavin <=> FMN. ATP + Riboflavin <=> ADP + FMN (R00549, EC 2.7.1.26). Catalysed by riboflavin kinase: A5CBH24_01490; riboflavin kinase / FMN adenylyltransferase: A5CBH24_23570.
9. FMN <=> FAD. ATP + FMN <=> Diphosphate + FAD (R00161, EC 2.7.7.2). Catalysed by riboflavin kinase / FMN adenylyltransferase: A5CBH24_23570.

## Shikimate pathway, phosphoenolpyruvate + erythrose-4P => chorismate (module M00022, partly present)
1. Phosphoenolpyruvate + D-Erythrose 4-phosphate <=> 2-Dehydro-3-deoxy-D-arabino-heptonate 7-phosphate. Reaction R01826. No gene is listed for this step.
2. 2-Dehydro-3-deoxy-D-arabino-heptonate 7-phosphate <=> 3-Dehydroquinate. 2-Dehydro-3-deoxy-D-arabino-heptonate 7-phosphate <=> 3-Dehydroquinate + Orthophosphate (R03083, EC 4.2.3.4). Catalysed by 3-dehydroquinate synthase: aroB (A5CBH24_26260).
3. 3-Dehydroquinate <=> 3-Dehydroshikimate. 3-Dehydroquinate <=> 3-Dehydroshikimate + H2O (R03084, EC 4.2.1.10). Catalysed by 3-dehydroquinate dehydratase II: aroQ (A5CBH24_02250).
4. 3-Dehydroshikimate <=> Shikimate. Reaction R02413. No gene is listed for this step.
5. Shikimate <=> Shikimate 3-phosphate. ATP + Shikimate <=> ADP + Shikimate 3-phosphate (R02412, EC 2.7.1.71). Catalysed by shikimate kinase: aroK (A5CBH24_19420).
6. Shikimate 3-phosphate <=> 5-O-(1-Carboxyvinyl)-3-phosphoshikimate. Phosphoenolpyruvate + Shikimate 3-phosphate <=> Orthophosphate + 5-O-(1-Carboxyvinyl)-3-phosphoshikimate (R03460, EC 2.5.1.19). Catalysed by 3-phosphoshikimate 1-carboxyvinyltransferase: A5CBH24_02660.
7. 5-O-(1-Carboxyvinyl)-3-phosphoshikimate <=> Chorismate. 5-O-(1-Carboxyvinyl)-3-phosphoshikimate <=> Chorismate + Orthophosphate (R01714, EC 4.2.3.5). Catalysed by chorismate synthase: A5CBH24_02670.

## Threonine biosynthesis, aspartate => homoserine => threonine (module M00018, partly present)
1. L-Aspartate <=> 4-Phospho-L-aspartate. Reaction R00480 (lysC, thrA), as in step 1 of module M00527.
2. 4-Phospho-L-aspartate <=> L-Aspartate 4-semialdehyde. Reaction R02291 (asd), as in step 2 of module M00527.
3. L-Aspartate 4-semialdehyde <=> L-Homoserine. L-Homoserine + NAD+ <=> L-Aspartate 4-semialdehyde + NADH + H+ (R01773, EC 1.1.1.3). Catalysed by bifunctional aspartokinase / homoserine dehydrogenase 1: thrA. Alternatively: L-Homoserine + NADP+ <=> L-Aspartate 4-semialdehyde + NADPH + H+ (R01775, EC 1.1.1.3). Catalysed by bifunctional aspartokinase / homoserine dehydrogenase 1: thrA.
4. L-Homoserine <=> O-Phospho-L-homoserine. Reaction R01771. No gene is listed for this step.
5. O-Phospho-L-homoserine <=> L-Threonine. O-Phospho-L-homoserine + H2O <=> L-Threonine + Orthophosphate (R01466, EC 4.2.3.1). Catalysed by threonine synthase: A5CBH24_18100.

## Pantothenate biosynthesis, valine/L-aspartate => pantothenate (module M00119, partly present)
1. L-Valine <=> 3-Methyl-2-oxobutanoic acid. Reaction R01214 (A5CBH24_11140), as in step 5 of module M00019.
2. 3-Methyl-2-oxobutanoic acid <=> 2-Dehydropantoate. 5,10-Methylenetetrahydrofolate + 3-Methyl-2-oxobutanoic acid + H2O <=> Tetrahydrofolate + 2-Dehydropantoate (R01226, EC 2.1.2.11). Catalysed by 3-methyl-2-oxobutanoate hydroxymethyltransferase: panB (A5CBH24_20110).
3. 2-Dehydropantoate <=> (R)-Pantoate. Reaction R02472. No gene is listed for this step.
4. New starting compound: L-Aspartate <=> beta-Alanine. L-Aspartate <=> beta-Alanine + CO2 (R00489, EC 4.1.1.11, 4.1.1.15). Catalysed by aspartate 1-decarboxylase: panD (A5CBH24_00260); glutamate decarboxylase: A5CBH24_21330.
5. (R)-Pantoate + beta-Alanine <=> Pantothenate. ATP + (R)-Pantoate + beta-Alanine <=> AMP + Diphosphate + Pantothenate (R02473, EC 6.3.2.1). Catalysed by pantoate--beta-alanine ligase: panC (A5CBH24_00270).

## Ornithine-ammonia cycle (module M00978, partly present)
1. Ammonia <=> L-Glutamine. ATP + L-Glutamate + Ammonia <=> ADP + Orthophosphate + L-Glutamine (R00253, EC 6.3.1.2). Catalysed by glutamine synthetase: A5CBH24_17490.
2. L-Glutamine <=> Carbamoyl phosphate. 2 ATP + L-Glutamine + HCO3- + H2O <=> 2 ADP + Orthophosphate + L-Glutamate + Carbamoyl phosphate (R00575, EC 6.3.5.5). Catalysed by carbamoyl-phosphate synthase large subunit: carB (A5CBH24_14890); carbamoyl-phosphate synthase small subunit: carA (A5CBH24_14880).
3. Carbamoyl phosphate <=> L-Citrulline. Reaction R01398. No gene is listed for this step.
4. L-Citrulline <=> N-(L-Arginino)succinate. ATP + L-Citrulline + L-Aspartate <=> AMP + Diphosphate + N-(L-Arginino)succinate (R01954, EC 6.3.4.5). Catalysed by argininosuccinate synthase: A5CBH24_16740.
5. N-(L-Arginino)succinate <=> L-Arginine. N-(L-Arginino)succinate <=> Fumarate + L-Arginine (R01086, EC 4.3.2.1). Catalysed by argininosuccinate lyase: argH (A5CBH24_16670).
6. L-Arginine <=> CO2 + Ammonia. Reaction R13308. No gene is listed for this step.

## Phenylalanine biosynthesis, chorismate => phenylpyruvate => phenylalanine (module M00024, partly present)
1. Chorismate <=> Prephenate (R01715, EC 5.4.99.5). Catalysed by chorismate mutase: A5CBH24_08900.
2. Prephenate <=> Phenylpyruvate. Prephenate <=> Phenylpyruvate + H2O + CO2 (R01373, EC 4.2.1.51). Catalysed by prephenate dehydratase: A5CBH24_08890.
3. Phenylpyruvate <=> L-Phenylalanine. L-Phenylalanine + 2-Oxoglutarate <=> Phenylpyruvate + L-Glutamate (R00694, EC 2.6.1.1, 2.6.1.9). Catalysed by aspartate aminotransferase: A5CBH24_14670; histidinol-phosphate aminotransferase: hisC.

## C10-C20 isoprenoid biosynthesis, bacteria (module M00364, partly present)
1. Dimethylallyl diphosphate + Isopentenyl diphosphate <=> Geranyl diphosphate. Dimethylallyl diphosphate + Isopentenyl diphosphate <=> Diphosphate + Geranyl diphosphate (R01658, EC 2.5.1.1). Catalysed by geranylgeranyl diphosphate synthase, type II: A5CBH24_11450.
2. Geranyl diphosphate + Isopentenyl diphosphate <=> trans,trans-Farnesyl diphosphate. Geranyl diphosphate + Isopentenyl diphosphate <=> Diphosphate + trans,trans-Farnesyl diphosphate (R02003, EC 2.5.1.10). Catalysed by geranylgeranyl diphosphate synthase, type II: A5CBH24_11450.
3. trans,trans-Farnesyl diphosphate + Isopentenyl diphosphate <=> Geranylgeranyl diphosphate. trans,trans-Farnesyl diphosphate + Isopentenyl diphosphate <=> Diphosphate + Geranylgeranyl diphosphate (R02061, EC 2.5.1.29). Catalysed by geranylgeranyl diphosphate synthase, type II: A5CBH24_11450.

## Further reactions
  trans-Anhydromevalonate 5-phosphate <=> Isopentenyl phosphate. trans-Anhydromevalonate 5-phosphate <=> Isopentenyl phosphate + CO2 (R12895, EC 4.1.1.126). Catalysed by flavin prenyltransferase: A5CBH24_16350.
  L-Glutamate <=> L-Glutamyl-tRNA(Glu). tRNA(Glu) + L-Glutamate + ATP <=> L-Glutamyl-tRNA(Glu) + Diphosphate + AMP (R05578, EC 6.1.1.17). Catalysed by glutamyl-tRNA synthetase: gltX (A5CBH24_19970).
  Hydroxymethylbilane <=> Uroporphyrinogen III. Hydroxymethylbilane <=> Uroporphyrinogen III + H2O (R03165, EC 4.2.1.75). Catalysed by uroporphyrinogen-III synthase: A5CBH24_11990.
  2-Phosphoglycolate <=> Glycolate. 2-Phosphoglycolate + H2O <=> Glycolate + Orthophosphate (R01334, EC 3.1.3.18). Catalysed by phosphoglycolate phosphatase: A5CBH24_06980, A5CBH24_14720.
  Hydrogen peroxide <=> Oxygen. 2 Hydrogen peroxide <=> Oxygen + 2 H2O (R00009, EC 1.11.1.6). Catalysed by catalase: katA (A5CBH24_22880).
  Glycine <=> L-Serine. 5,10-Methylenetetrahydrofolate + Glycine + H2O <=> Tetrahydrofolate + L-Serine (R00945, EC 2.1.2.1). Catalysed by glycine hydroxymethyltransferase: glyA (A5CBH24_23460).
  Glycine <=> Ammonia. Glycine + Tetrahydrofolate + NAD+ <=> 5,10-Methylenetetrahydrofolate + Ammonia + CO2 + NADH + H+ (R01221, EC 1.4.1.27). Catalysed by glycine cleavage system P protein (glycine dehydrogenase): gcvP (A5CBH24_15470); dihydrolipoyl dehydrogenase: lpdA2 (A5CBH24_25070); glycine cleavage system T protein (aminomethyltransferase): gcvT (A5CBH24_08410); glycine cleavage system H protein: gcvH (A5CBH24_16280).
  Demethylmenaquinol <=> Menaquinol. Demethylmenaquinol + S-Adenosyl-L-methionine <=> Menaquinol + S-Adenosyl-L-homocysteine (R09736, EC 2.1.1.163). Catalysed by demethylmenaquinone methyltransferase / 2-methoxy-6-polyprenyl-1,4-benzoquinol methylase: menG (A5CBH24_14200).
  4-Hydroxybenzoate + all-trans-Polyprenyl diphosphate <=> 4-Hydroxy-3-polyprenylbenzoate. all-trans-Polyprenyl diphosphate + 4-Hydroxybenzoate <=> 4-Hydroxy-3-polyprenylbenzoate + Diphosphate (R05000, EC 2.5.1.39). Catalysed by 4-hydroxybenzoate polyprenyltransferase: A5CBH24_24060.
  4-Hydroxy-3-polyprenylbenzoate <=> 2-Polyprenylphenol. 2-Polyprenylphenol + CO2 <=> 4-Hydroxy-3-polyprenylbenzoate (R04985, EC 4.1.1.98). Catalysed by 4-hydroxy-3-polyprenylbenzoate decarboxylase: A5CBH24_17520; flavin prenyltransferase: A5CBH24_16350.
  2-Methoxy-6-all-trans-polyprenyl-1,4-benzoquinol <=> 5-Methoxy-2-methyl-3-(all-trans-polyprenyl)benzene-1,4-diol. S-Adenosyl-L-methionine + 2-Methoxy-6-all-trans-polyprenyl-1,4-benzoquinol <=> S-Adenosyl-L-homocysteine + 5-Methoxy-2-methyl-3-(all-trans-polyprenyl)benzene-1,4-diol (R09737, EC 2.1.1.201). Catalysed by demethylmenaquinone methyltransferase / 2-methoxy-6-polyprenyl-1,4-benzoquinol methylase: menG.
  D-Fructose 6-phosphate <=> D-Mannose 6-phosphate. D-Mannose 6-phosphate <=> D-Fructose 6-phosphate (R00772, EC 5.3.1.8). Catalysed by mannose-6-phosphate isomerase: A5CBH24_08930, A5CBH24_20430.
  D-Mannose 6-phosphate <=> D-Mannose 1-phosphate (R01818, EC 5.4.2.8). Catalysed by phosphomannomutase: A5CBH24_23500.
  D-Mannose 1-phosphate <=> GDP-mannose. GTP + D-Mannose 1-phosphate <=> Diphosphate + GDP-mannose (R00885, EC 2.7.7.13). Catalysed by mannose-1-phosphate guanylyltransferase: A5CBH24_05870.
  Anthraniloyl-CoA <=> 2-Methylquinolin-4-ol. Anthraniloyl-CoA + 2 Malonyl-CoA <=> 2-Methylquinolin-4-ol + 3 CO2 + 3 CoA (R12049, EC 2.3.1.-). Catalysed by acyl carrier protein: acpP (A5CBH24_02760).
  Indoleglycerol phosphate <=> Indole. Indoleglycerol phosphate <=> Indole + D-Glyceraldehyde 3-phosphate (R02340, EC 4.2.1.20). Catalysed by tryptophan synthase beta chain: A5CBH24_08880.
  L-Methionine <=> S-Adenosyl-L-methionine. Orthophosphate + Diphosphate + S-Adenosyl-L-methionine <=> ATP + L-Methionine + H2O (R00177, EC 2.5.1.6). Catalysed by S-adenosylmethionine synthetase: metK (A5CBH24_23890).
  (S)-Malate <=> Oxaloacetate. (S)-Malate + NAD+ <=> Oxaloacetate + NADH + H+ (R00342, EC 1.1.1.37). Catalysed by malate dehydrogenase: A5CBH24_13170.
  ADP-glucose <=> Amylose. ADP-glucose + Amylose <=> ADP + Amylose (R02421, EC 2.4.1.21). Catalysed by starch synthase: A5CBH24_12600.
  Amylose <=> Starch (R02110, EC 2.4.1.18). Catalysed by 1,4-alpha-glucan branching enzyme: glgB (A5CBH24_26620).
  Indoleglycerol phosphate <=> L-Tryptophan. L-Serine + Indoleglycerol phosphate <=> L-Tryptophan + D-Glyceraldehyde 3-phosphate + H2O (R02722, EC 4.2.1.20). Catalysed by tryptophan synthase beta chain: A5CBH24_08880.
  L-Arogenate <=> L-Phenylalanine. L-Arogenate <=> L-Phenylalanine + H2O + CO2 (R00691, EC 4.2.1.51). Catalysed by prephenate dehydratase: A5CBH24_08890.
  trans,trans-Farnesyl diphosphate <=> di-trans,poly-cis-Undecaprenyl diphosphate. trans,trans-Farnesyl diphosphate + 8 Isopentenyl diphosphate <=> di-trans,poly-cis-Undecaprenyl diphosphate + 8 Diphosphate (R06447, EC 2.5.1.31). Catalysed by undecaprenyl diphosphate synthase: uppS (A5CBH24_08500).
  trans,trans-Farnesyl diphosphate <=> all-trans-Octaprenyl diphosphate. trans,trans-Farnesyl diphosphate + 5 Isopentenyl diphosphate <=> all-trans-Octaprenyl diphosphate + 5 Diphosphate (R09248, EC 2.5.1.90). Catalysed by octaprenyl-diphosphate synthase: A5CBH24_12530.
  Acyl-carrier protein + Malonyl-CoA <=> Malonyl-[acyl-carrier protein]. Malonyl-CoA + Acyl-carrier protein <=> CoA + Malonyl-[acyl-carrier protein] (R01626, EC 2.3.1.39). Catalysed by [acyl-carrier-protein] S-malonyltransferase: fabD (A5CBH24_19640).
  Acetaldehyde <=> Acetate. Acetaldehyde + NAD+ + H2O <=> Acetate + NADH + H+ (R00710, EC 1.2.1.3). Catalysed by aldehyde dehydrogenase (NAD+): A5CBH24_24920.
  cis-beta-D-Glucosyl-2-hydroxycinnamate <=> cis-2-Hydroxycinnamate. cis-beta-D-Glucosyl-2-hydroxycinnamate + H2O <=> cis-2-Hydroxycinnamate + D-Glucose (R04998, EC 3.2.1.21). Catalysed by beta-glucosidase: A5CBH24_04080, A5CBH24_14570, A5CBH24_15400, A5CBH24_25360.
  Malonyl-CoA <=> Dodecanoyl-[acyl-carrier protein]. Malonyl-CoA + Acetyl-CoA <=> Dodecanoyl-[acyl-carrier protein] (R11671). Catalysed by 3-oxoacyl-[acyl-carrier protein] reductase: A5CBH24_23450; enoyl-[acyl-carrier protein] reductase I: A5CBH24_11320; [acyl-carrier-protein] S-malonyltransferase: fabD.
  L-Aspartate <=> Oxaloacetate. L-Aspartate + 2-Oxoglutarate <=> Oxaloacetate + L-Glutamate (R00355, EC 2.6.1.1). Catalysed by aspartate aminotransferase: A5CBH24_14670.
